A KEGG organism pathway
Organism: Pseudomonas nitroreducens (Prokaryotes > Bacteria > other Gammaproteobacteria > Pseudomonas)
Projected from a reference pathway through KEGG orthologs, so not all of it need apply to this organism.

[Reaction sequence 1]
(1) Nitrate => Nitrite. Nitrite + Acceptor + H2O <=> Nitrate + Reduced acceptor (R00798, EC 1.7.99.-). Catalysed by nitrate reductase / nitrite oxidoreductase, alpha subunit: G5B91_26080; nitrate reductase / nitrite oxidoreductase, beta subunit: narH (G5B91_26075); assimilatory nitrate reductase catalytic subunit: G5B91_11920; nitrate reductase gamma subunit: narI (G5B91_26065); nitrate reductase (cytochrome): napA (G5B91_10540).
* Alternative to step 1: Nitrate => Nitrite. 2 Ferrocytochrome + Nitrate <=> 2 Ferricytochrome + Nitrite + H2O (R03071, EC 1.9.6.1). Catalysed by nitrate reductase (cytochrome): napA.
(2) Nitrite => Nitric oxide. Nitric oxide + H2O + Ferricytochrome c <=> Nitrite + Ferrocytochrome c + H+ (R00783, EC 1.7.2.1). Catalysed by nitrite reductase (NO-forming): nirK (G5B91_31975). Alternatively: Nitric oxide + H2O + Oxidized azurin <=> Nitrite + Reduced azurin + H+ (R00785, EC 1.7.2.1). Catalysed by nitrite reductase (NO-forming): nirK.
(3) Nitric oxide => Nitrous oxide. 2 Nitric oxide + 2 Ferrocytochrome c + 2 H+ <=> Nitrous oxide + 2 Ferricytochrome c + H2O (R00294, EC 1.7.2.5). Catalysed by nitric oxide reductase subunit C: G5B91_32015; nitric oxide reductase subunit B: G5B91_32010.
(4) Nitrous oxide => Nitrogen. Nitrogen + 2 Ferricytochrome c + H2O <=> Nitrous oxide + 2 Ferrocytochrome c + 2 H+ (R02804, EC 1.7.2.4). Catalysed by nitrous-oxide reductase: G5B91_32045.

[Reaction sequence 2]
(1) Nitrate => Nitrite. Reaction R00798 (G5B91_26080, narH, G5B91_11920, narI, napA), as in step 1 of reaction sequence 1. Alternatively: Nitrate + Hydroquinone <=> Nitrite + Quinone + H2O (R09497, EC 1.7.5.1). Catalysed by nitrate reductase / nitrite oxidoreductase, alpha subunit: G5B91_26080; nitrate reductase / nitrite oxidoreductase, beta subunit: narH; nitrate reductase gamma subunit: narI. Alternatively: Reaction R03071 (napA), as in the alternative to step 1 of reaction sequence 1.
(2) Nitrite => Ammonia. Ammonia + 3 NAD+ + 2 H2O <=> Nitrite + 3 NADH + 3 H+ (R00787, EC 1.7.1.4). Catalysed by nitrite reductase [NAD(P)H] small subunit: nirD (G5B91_11925); nitrite reductase [NAD(P)H] large subunit: G5B91_11930.

This pathway is Nitrogen cycle - Pseudomonas nitroreducens.
KEGG pathway pnt01310
Class: Pathway map

[Modules complete in this genome]
* Denitrification, nitrate => nitrogen (M00529)
* Assimilatory nitrate reduction, nitrate => ammonia (M00531)
